One subsystem of SRR9275538.asm1 (Gibbons-Lab/2021_microbiome_course_data), a genome-scale metabolic model of an organism or community that the file does not name: 13 reactions and 18 genes.
The model file names no subsystems; reactions are grouped by the subsystem or pathway that their identifiers have in BiGG, VMH, KEGG or MetaCyc, so a group may be only a fragment of its pathway.

1. ATP synthase (four protons for one ATP) (periplasm), EC 3.6.3.14
   ADP [cytosol] + 4 H+ [periplasm] + Phosphate [cytosol] <=> ATP [cytosol] + H2O [cytosol] + 3 H+ [cytosol]
   Genes: (k141_14_29 and k141_14_30 and k141_14_31) or (k141_14_29 and k141_14_31 and k141_14_35) or (k141_14_29 and k141_14_30 and k141_14_31 and k141_14_35)

2. Calcium transport via ABC system, EC 3.6.3.8
   ATP [cytosol] + Calcium [extracellular space] + H2O [cytosol] => ADP [cytosol] + Calcium [cytosol] + H+ [cytosol] + Phosphate [cytosol]
   Genes: k141_39_44 or k141_50_20

3. Cytochrome oxidase bd (menaquinol-8: 2 protons) (periplasm)
   2 H+ [cytosol] + Menaquinol 8 [cytosol] + 0.5 O2 [cytosol] => H2O [cytosol] + 2 H+ [periplasm] + Menaquinone 8 [cytosol]
   Genes: k141_51_8 and k141_84_45

4. NADH dehydrogenase (ubiquinone-8 )
   H+ + NADH + Ubiquinone-8 => NAD+ + Ubiquinol-8  (cytosol)
   Genes: k141_60_52

5. NADPH Quinone Reductase (Ubiquinone-8)
   H+ + NADPH + Ubiquinone-8 => NADP+ + Ubiquinol-8  (cytosol)
   Genes: k141_60_52

6. NAD transhydrogenase, EC 1.6.1.1, 1.6.1.2, 1.6.1.3
   NAD+ + NADPH => NADH + NADP+  (cytosol)
   Genes: k141_26_77 or (k141_26_77 and k141_26_79) or (k141_26_77 and k141_26_78 and k141_26_79)

7. Polyphosphate kinase
   ATP + Phosphate => ADP + Diphosphate  (cytosol)
   Genes: k141_12_34 or k141_27_59

8. Polyphosphate kinase
   ATP + Diphosphate => ADP + Inorganic triphosphate  (cytosol)
   Genes: k141_12_34 or k141_27_59

9. Succinate dehyrdogenase
   FADH2 + Ubiquinone-8 => FAD + Ubiquinol-8  (cytosol)
   Genes: k141_28_29

10. Succinate dehydrogenase (irreversible)
   Ubiquinone-8 + Succinate => Fumarate + Ubiquinol-8  (cytosol)
   Genes: k141_28_29

11. Tetrathionate Dehydrogenase ubiquinone 8  periplasm
   Ubiquinol-8 [cytosol] + Tetrathionate [periplasm] => 2 H+ [periplasm] + Ubiquinone-8 [cytosol] + 2 Thiosulfate [periplasm]

12. NAD(P) transhydrogenase (periplasm), EC 1.6.1.1
   2 H+ [periplasm] + NADH [cytosol] + NADP+ [cytosol] => 2 H+ [cytosol] + NAD+ [cytosol] + NADPH [cytosol]
   Genes: k141_26_77 and k141_26_79

13. Thioredoxin reductase (NADPH), EC 1.6.4.5, 1.8.1.9
   H+ + NADPH + Oxidized thioredoxin => NADP+ + Reduced thioredoxin  (cytosol)
   Genes: k141_77_3 or k141_77_36 or k141_84_81 or (k141_77_36 and k141_84_81)

Subsystem: Oxidative Phosphorylation